One subsystem of Bacillus_anthracis_str._Ames_SEED_model (yw595/SEED), a genome-scale metabolic model of Bacillus anthracis str. Ames: 32 reactions and 27 genes.

1. 2',3'-Cyclic UMP 3'-nucleotidohydrolase, EC 3.1.4.16
   H2O + 2',3'-Cyclic UMP -> 3'-UMP  (cytosol)
   Genes: (peg.4006) or (peg.5503) or (peg.5586)

2. ATP:CMP phosphotransferase, EC 2.7.4.14, 2.7.4.25
   ATP + CMP <-> ADP + CDP  (cytosol)
   Genes: peg.1397

3. ATP:nucleoside-diphosphate phosphatransferase, EC 2.7.4.6
   ATP + CDP <-> ADP + CTP  (cytosol)
   Genes: peg.1415

4. UTP:ammonia ligase(ADP-forming), EC 6.3.4.2
   ATP + NH3 + UTP <-> ADP + Phosphate + CTP + 2 H+  (cytosol)
   Genes: peg.5167

5. 2'-Deoxycytidine 5'-monophosphate phosphohydrolase, EC 3.1.3.5
   H2O + dCMP -> Phosphate + H+ + Deoxycytidine  (cytosol)
   Genes: (peg.2905) or (peg.3983) or (peg.5639)

6. Deoxycytidine aminohydrolase, EC 3.5.4.5
   H2O + H+ + Deoxycytidine -> NH3 + Deoxyuridine  (cytosol)
   Genes: (peg.1734) or (peg.2625) or (peg.4176)

7. ATP:deoxyuridine 5'-phosphotransferase, EC 2.7.1.21
   ATP + Deoxyuridine <-> ADP + dUMP  (cytosol)
   Genes: peg.5158

8. 5,10-Methylenetetrahydrofolate:dUMP C-methyltransferase, EC 2.1.1.45
   5-10-Methylenetetrahydrofolate + dUMP -> dTMP + Dihydrofolate  (cytosol)
   Genes: peg.2055

9. ATP:dTMP phosphotransferase, EC 2.7.4.9
   ATP + dTMP <-> ADP + dTDP  (cytosol)
   Genes: peg.25

10. ATP:nucleoside-diphosphate phosphatransferase, EC 2.7.4.6
   ATP + dTDP <-> ADP + TTP  (cytosol)
   Genes: peg.1415

11. ATP:thymidine 5'-phosphotransferase, EC 2.7.1.21
   ATP + Thymidine <-> ADP + dTMP  (cytosol)
   Genes: peg.5158

12. Thymidylate 5'-phosphohydrolase, EC 3.1.3.5
   H2O + dTMP -> Phosphate + H+ + Thymidine  (cytosol)
   Genes: (peg.2905) or (peg.3983) or (peg.5639)

13. deoxyuridine:orthophosphate 2-deoxy-D-ribosyltransferase, EC 2.4.2.1
   Phosphate + H+ + Deoxyuridine <-> Uracil + deoxyribose-1-phosphate  (cytosol)
   Genes: (peg.1364) or (peg.1733) or (peg.3968 and peg.3969)

14. UMP:pyrophosphate phosphoribosyltransferase, EC 2.4.2.9
   Uracil + PRPP -> PPi + UMP  (cytosol)
   Genes: peg.3699

15. Uridine 5'-monophosphate phosphohydrolase, EC 3.1.3.5
   H2O + UMP -> Phosphate + H+ + Uridine  (cytosol)
   Genes: (peg.2905) or (peg.3983) or (peg.5639)

16. ITP:uridine 5'-phosphotransferase, EC 2.7.1.48
   ITP + Uridine <-> IDP + UMP  (cytosol)
   Genes: (peg.2769) or (peg.2828) or (peg.4255)

17. ATP:nucleoside-diphosphate phosphatransferase, EC 2.7.4.6
   ATP + IDP <-> ADP + ITP  (cytosol)
   Genes: peg.1415

18. ATP:uridine 5'-phosphotransferase, EC 2.7.1.48
   ATP + Uridine <-> ADP + UMP  (cytosol)
   Genes: (peg.2769) or (peg.2828) or (peg.4255)

19. GTP:uridine 5'-phosphotransferase, EC 2.7.1.48
   GTP + Uridine <-> GDP + UMP  (cytosol)
   Genes: (peg.2769) or (peg.2828) or (peg.4255)

20. ATP:nucleoside-diphosphate phosphatransferase, EC 2.7.4.6
   ATP + dUDP <-> ADP + dUTP  (cytosol)
   Genes: peg.1415

21. 2',3'-Cyclic CMP 3'-nucleotidohydrolase, EC 3.1.4.16
   H2O + 2',3'-Cyclic CMP -> 3'-CMP  (cytosol)
   Genes: (peg.4006) or (peg.5503) or (peg.5586)

22. ATP:nucleoside-diphosphate phosphatransferase, EC 2.7.4.6
   ATP + UDP <-> ADP + UTP  (cytosol)
   Genes: peg.1415

23. UTP:cytidine 5'-phosphotransferase, EC 2.7.1.48
   UTP + Cytidine <-> UDP + CMP  (cytosol)
   Genes: (peg.2769) or (peg.2828) or (peg.4255)

24. UTP:ammonia ligase(ADP-forming), EC 6.3.4.2
   H2O + ATP + L-Glutamine + UTP -> ADP + Phosphate + L-Glutamate + CTP + 2 H+  (cytosol)
   Genes: peg.5167

25. TRDR, EC 1.8.1.9
   NADPH + H+ + trdox <-> NADP + trdrd  (cytosol)
   Genes: (peg.2545) or (peg.327) or (peg.4774) or (peg.4988)

26. ATP:CMP phosphotransferase, EC 2.7.4.14, 2.7.4.25
   ATP + dCMP <-> ADP + dCDP  (cytosol)
   Genes: peg.1397

27. ATP:nucleoside-diphosphate phosphatransferase, EC 2.7.4.6
   ATP + dCDP <-> ADP + dCTP  (cytosol)
   Genes: peg.1415

28. Cytidine-5'-monophosphate phosphohydrolase, EC 3.1.3.5
   H2O + CMP -> Phosphate + H+ + Cytidine  (cytosol)
   Genes: (peg.2905) or (peg.3983) or (peg.5639)

29. GTP:cytidine 5'-phosphotransferase, EC 2.7.1.48
   GTP + Cytidine <-> GDP + CMP  (cytosol)
   Genes: (peg.2769) or (peg.2828) or (peg.4255)

30. Cytidine:orthophosphate alpha-D-ribosyltransferase, EC 2.4.2.2
   Phosphate + H+ + Cytidine <-> Cytosine + Ribose 1-phosphate  (cytosol)
   Genes: (peg.1733) or (peg.3968)

31. Cytidine aminohydrolase, EC 3.5.4.5
   H2O + H+ + Cytidine -> NH3 + Uridine  (cytosol)
   Genes: (peg.1734) or (peg.2625) or (peg.4176)

32. ATP:cytidine 5'-phosphotransferase, EC 2.7.1.48
   ATP + Cytidine <-> ADP + CMP  (cytosol)
   Genes: (peg.2769) or (peg.2828) or (peg.4255)

Subsystem: pyrimidine conversions